AGORA2 Escherichia coli O104 H4 str 11 4522: Bile acid metabolism
Organism: Escherichia coli O104 H4 str 11 4522
6 reactions and 2 genes.

1. 7-alpha-hydroxysteroid dehydrogenase
   Cholate + NAD+ <-> 3alpha,12alpha-Dihydroxy-7-oxo-5beta-cholanate + H+ + NADH  (cytosol)

2. 7-alpha hydroxysteroid dehydrogenase, NAD+ dependent, cholate specific, periplasmatic
   Cholate [periplasm] + NAD+ [cytosol] <-> 3alpha,12alpha-Dihydroxy-7-oxo-5beta-cholanate [periplasm] + H+ [cytosol] + NADH [cytosol]

3. 7-alpha hydroxysteroid dehydrogenase, NAD+ dependent, chenodeoxycholate specific, periplasmatic
   chenodeoxycholate [periplasm] + NAD+ [cytosol] <-> 7-Dehydrochenodeoxycholate [periplasm] + H+ [cytosol] + NADH [cytosol]

4. Glycodeoxycholate hydrolysis by bile salt hydrolase (EC 3.5.1.24), periplasmatic
   Glycodeoxycholic Acid + H2O -> deoxycholic acid + Glycine + H+  (periplasm)

5. rxn03289
   3alpha,7alpha,12alpha,24-Tetrahydroxy-5beta-cholestanoyl-CoA + NAD+ <-> 3alpha,7alpha,12alpha-trihydroxy-24-oxo-5beta-cholestan-26-oyl-CoA(4-) + H+ + NADH  (cytosol)
   Genes: EUIG_RS12255 or EUIG_RS20390

6. Taurodeoxycholate hydrolysis by bile salt hydrolase (EC 3.5.1.24), periplasmatic
   H2O + Taurodeoxycholic acid -> deoxycholic acid + Taurine  (periplasm)

Genes: EUIG_RS12255, EUIG_RS20390